A KEGG organism pathway
Organism: Pteropus vampyrus (Indian flying fox) (Eukaryotes > Animals > Mammals > Chiroptera)
Derived from the reference map by orthology, which does not show that the pathway is active here.

Interactions and regulation (reference wiring, genes placed by orthology)
* Key: -> activation, -| inhibition, => induced expression, =| repressed expression, --- binding, -+- dissociation, ..> indirect effect, -/- lost interaction, ... state change.
* 2-5A -> OAS3/OAS2/120606731 [OAS]; RNASEL
* DDX58 -> MAVS
* MAVS -> CHUK/IKBKB/IKBKG (indirect effect)
* MAVS --- TRAF3
* TRAF3 -> the complex of TBK1 + IKBKE (indirect effect)
* the complex of TBK1 + IKBKE -> IRF3/IRF7 (phosphorylation)
* IRF3/IRF7 => IFNB1 group (IFNB1, 120589528 [IFNA], 120589531 [IFNA], 120605312 [IFNA], 120606426 [IFNA], 120617124 [IFNA]); IFNG; TNF; 120588224 [CXCL10]
* CHUK/IKBKB/IKBKG phosphorylates NFKBIA
* NFKB1/RELA -+- NFKBIA
* NFKB1/RELA => TNF; 120588224 [CXCL10]
* EIF2AK2 -> 120609339 [IFIT1]; EIF2S1
* EIF2AK2 -> CHUK/IKBKB/IKBKG (phosphorylation)
* 120609339 [IFIT1] -| EIF3E
* TLR3 -> TICAM1
* TICAM1 -> TRAF3; the complex of TRAF6 + RIPK1
* IFNB1 group -> the complex of IFNAR1 + IFNAR2
* the complex of IFNAR1 + IFNAR2 --- JAK1/TYK2
* JAK1/TYK2 -> STAT1/STAT2 (phosphorylation)
* STAT1/STAT2 --- IRF9
* IRF9 => OAS3/OAS2/120606731 [OAS]; EIF2AK2; 120609339 [IFIT1]; IRF7; MX1/MX2; RSAD2
* SOCS3 -| STAT1/STAT2
* EGF -> EGFR
* EGFR --- GRB2
* GRB2 --- SOS2/SOS1
* SOS2/SOS1 -> HRAS/KRAS/NRAS
* HRAS/KRAS/NRAS -> BRAF/RAF1/ARAF
* BRAF/RAF1/ARAF -> MAP2K1/MAP2K2
* MAP2K1/MAP2K2 -> MAPK1/MAPK3 (phosphorylation)
* PIK3R2 group (PIK3R2, PIK3R1, PIK3CB, PIK3CD, PIK3CA, 120620206 [PIK3R1_2_3]) -> Phosphatidylinositol-3,4,5-trisphosphate
* Phosphatidylinositol-3,4,5-trisphosphate -> AKT2/AKT1/AKT3 (phosphorylation)
* AKT2/AKT1/AKT3 -| GSK3B; BAD; CDKN1A (phosphorylation)
* GSK3B -| CTNNB1
* PPP2R1A group (PPP2R1A, PPP2R1B, PPP2R2B, PPP2R2C, PPP2R2A, PPP2CA, PPP2CB) -| STAT1/STAT2 (indirect effect)
* PIAS1 -| STAT1/STAT2
* YWHAZ group (YWHAZ, YWHAB, YWHAQ, YWHAE, YWHAG, YWHAH) -| BRAF/RAF1/ARAF
* TNF -> TNFRSF1A
* TNFRSF1A --- TRADD
* TRADD -> TRAF2; FADD
* TRAF2 -> CHUK/IKBKB/IKBKG (indirect effect)
* CHUK/IKBKB/IKBKG -> NFKBIA
* FADD -> CASP8
* CASP8 -> BID; CASP3
* BID -> BAX; BAK1
* BAK1 -> 120597089 [CYC]/120602359 [CYC]
* 120597089 [CYC]/120602359 [CYC] -> CASP9
* CASP9 -> CASP3
* BAX -> 120597089 [CYC]/120602359 [CYC]
* TP53 => CDKN1A
* CDKN1A -| CDK2/CDK4/CDK6
* CDK2/CDK4/CDK6 -> RB1
* RB1 -+- E2F1 group (E2F1, E2F2, E2F3, 120596257 [transcription factor E2F2])
* PSME3/120584190 [PSME3] -> the complex of RXRA + NR1H3
* the complex of RXRA + NR1H3 => CCND1; CDK4; MYC
* the complex of RXRA + PPARA => CCND1; CDK4; MYC
* FASLG -> FAS
* FAS -> FADD
* CFLAR -| CASP8
* APAF1 --- CASP9

Genes
* PIK3CB (120582132): phosphatidylinositol 4,5-bisphosphate 3-kinase catalytic subunit beta isoform isoform X1 [K00922; EC 2.7.1.153]
* PIK3CD (120585845): LOW QUALITY PROTEIN: phosphatidylinositol 4,5-bisphosphate 3-kinase catalytic subunit delta isoform [K00922; EC 2.7.1.153]
* PIK3CA (120596984): LOW QUALITY PROTEIN: phosphatidylinositol 4,5-bisphosphate 3-kinase catalytic subunit alpha isoform [K00922; EC 2.7.1.153]
* RNASEL (120617587): ribonuclease L [K01165]
* APAF1 (120611595): apoptotic protease-activating factor 1 [K02084]
* CDK4 (120604974): cyclin-dependent kinase 4 isoform X1 [K02089; EC 2.7.11.22]
* CDK6 (120615024): cyclin-dependent kinase 6 [K02091; EC 2.7.11.22]
* CTNNB1 (120582202): catenin beta-1 [K02105]
* BAD (120600645): bcl2-associated agonist of cell death [K02158]
* BAX (120606950): apoptosis regulator BAX isoform X1 [K02159]
* CASP3 (120618435): caspase-3 isoform X1 [K02187; EC 3.4.22.56]
* CDK2 (120604889): cyclin-dependent kinase 2 isoform X1 [K02206; EC 2.7.11.22]
* FADD (120584707): FAS-associated death domain protein [K02373]
* NFKB1 (120591230): nuclear factor NF-kappa-B p105 subunit isoform X1 [K02580]
* PIK3R2 (120606549): phosphatidylinositol 3-kinase regulatory subunit beta [K02649]
* PIK3R1 (120608247): phosphatidylinositol 3-kinase regulatory subunit alpha isoform X1 [K02649]
* 120620206: phosphoinositide-3-kinase regulatory subunit alpha/beta/delta [K02649]
* HRAS (120584662): GTPase HRas isoform X1 [K02833]
* RIPK1 (120607712): receptor-interacting serine/threonine-protein kinase 1 [K02861; EC 2.7.11.1]
* GSK3B (120586669): glycogen synthase kinase-3 beta isoform X1 [K03083; EC 2.7.11.26]
* SOS2 (120604448): son of sevenless homolog 2 [K03099]
* SOS1 (120621751): son of sevenless homolog 1 isoform X1 [K03099]
* TNF (120618944): tumor necrosis factor [K03156]
* TNFRSF1A (120611633): tumor necrosis factor receptor superfamily member 1A [K03158]
* TRADD (120623059): tumor necrosis factor receptor type 1-associated DEATH domain protein [K03171]
* TRAF2 (120599784): TNF receptor-associated factor 2 isoform X1 [K03173; EC 2.3.2.27]
* TRAF3 (120619723): TNF receptor-associated factor 3 isoform X1 [K03174]
* TRAF6 (120606104): TNF receptor-associated factor 6 [K03175; EC 2.3.2.27]
* EIF2S1 (120612759): eukaryotic translation initiation factor 2 subunit 1 [K03237]
* EIF3E (120595658): eukaryotic translation initiation factor 3 subunit E [K03250]
* PPP2R1A (120583980): serine/threonine-protein phosphatase 2A 65 kDa regulatory subunit A alpha isoform [K03456]
* PPP2R1B (120621983): serine/threonine-protein phosphatase 2A 65 kDa regulatory subunit A beta isoform isoform X1 [K03456]
* PPP2R2B (120581501): serine/threonine-protein phosphatase 2A 55 kDa regulatory subunit B beta isoform isoform X1 [K04354]
* PPP2R2C (120582867): protein phosphatase 2, regulatory subunit B, gamma [K04354]
* PPP2R2A (120613401): serine/threonine-protein phosphatase 2A 55 kDa regulatory subunit B alpha isoform isoform X1 [K04354]
* EGF (120591156): pro-epidermal growth factor [K04357]
* EGFR (120602477): epidermal growth factor receptor [K04361; EC 2.7.10.1]
* GRB2 (120600272): growth factor receptor-bound protein 2 [K04364]
* BRAF (120601203): serine/threonine-protein kinase B-raf isoform X1 [K04365; EC 2.7.11.1]
* RAF1 (120621476): RAF proto-oncogene serine/threonine-protein kinase isoform X1 [K04366; EC 2.7.11.1]
* MAP2K1 (120604492): dual specificity mitogen-activated protein kinase kinase 1 isoform X1 [K04368; EC 2.7.12.2]
* MAP2K2 (120615382): dual specificity mitogen-activated protein kinase kinase 2 isoform X1 [K04369; EC 2.7.12.2]
* MAPK1 (120606851): mitogen-activated protein kinase 1 isoform X1 [K04371; EC 2.7.11.24]
* MAPK3 (120620121): LOW QUALITY PROTEIN: mitogen-activated protein kinase 3 [K04371; EC 2.7.11.24]
* MYC (120595433): myc proto-oncogene protein [K04377]
* PPP2CA (120581292): serine/threonine-protein phosphatase 2A catalytic subunit alpha isoform [K04382; EC 3.1.3.16]
* PPP2CB (120589049): serine/threonine-protein phosphatase 2A catalytic subunit beta isoform [K04382; EC 3.1.3.16]
* FASLG (120617668): tumor necrosis factor ligand superfamily member 6 [K04389]
* FAS (120609345): tumor necrosis factor receptor superfamily member 6 isoform X1 [K04390]
* CASP8 (120587528): caspase-8 [K04398; EC 3.4.22.61]
* CASP9 (120585783): caspase-9 [K04399; EC 3.4.22.62]
* TP53 (120589680): cellular tumor antigen p53 isoform X1 [K04451]
* AKT2 (120595669): RAC-beta serine/threonine-protein kinase isoform X1 [K04456; EC 2.7.11.1]
* AKT1 (120613959): RAC-alpha serine/threonine-protein kinase isoform X1 [K04456; EC 2.7.11.1]
* AKT3 (120619079): RAC-gamma serine/threonine-protein kinase isoform X1 [K04456; EC 2.7.11.1]
* CHUK (120609204): inhibitor of nuclear factor kappa-B kinase subunit alpha isoform X1 [K04467; EC 2.7.11.10]
* CCND1 (120584714): G1/S-specific cyclin-D1 [K04503]
* IFNG (120604831): interferon gamma [K04687]
* STAT3 (120611101): signal transducer and activator of transcription 3 isoform X1 [K04692]
* IRF9 (120608511): interferon regulatory factor 9 isoform X1 [K04693]
* SOCS3 (120600032): suppressor of cytokine signaling 3 [K04696]
* PIAS1 (120604474): E3 SUMO-protein ligase PIAS1 isoform X1 [K04706; EC 2.3.2.-]
* CFLAR (120587523): CASP8 and FADD-like apoptosis regulator isoform X1 [K04724]
* BID (120607361): BH3-interacting domain death agonist isoform X1 [K04726]
* NFKBIA (120620765): NF-kappa-B inhibitor alpha [K04734]
* RELA (120584840): transcription factor p65 [K04735]
* IFNAR1 (120598793): interferon alpha/beta receptor 1 [K05130]
* IFNAR2 (120598866): interferon alpha/beta receptor 2 isoform X1 [K05131]
* TLR3 (120618460): toll-like receptor 3 [K05401]
* TBK1 (120605013): serine/threonine-protein kinase TBK1 [K05410; EC 2.7.11.10]
* IRF3 (120615538): interferon regulatory factor 3 isoform X1 [K05411]
* 120589528: interferon alpha-1-like [K05414]
* 120589531: interferon alpha-5-like [K05414]
* 120605312: interferon alpha-4-like [K05414]
* 120606426: interferon alpha-1-like [K05414]
* 120617124: interferon alpha-1-like [K05414]
* IFNB1 (120605473): interferon beta [K05415]
* TICAM1 (120615407): TIR domain-containing adapter molecule 1 [K05842]
* CLDN18 (120582121): claudin-18 [K06087]
* CLDN10 (120582395): claudin-10 isoform X1 [K06087]
* CLDN23 (120589072): claudin-23 [K06087]
* CLDN7 (120589637): claudin-7 [K06087]
* CLDN4 (120591588): claudin-4 [K06087]
* CLDN3 (120591604): claudin-3 [K06087]
* CLDN15 (120591733): claudin-15 [K06087]
* CLDN16 (120592957): claudin-16 [K06087]
* CLDN1 (120593050): claudin-1 [K06087]
* CLDN34 (120594217): claudin-34 [K06087]
* CLDN8 (120598628): claudin-8 [K06087]
* CLDN14 (120598713): claudin-14 [K06087]
* CLDN17 (120598745): claudin-17 [K06087]
* CLDN11 (120604379): claudin-11 isoform X1 [K06087]
* CLDN19 (120607191): claudin-19 [K06087]
* CLDN5 (120610516): claudin-5 [K06087]
* CLDN20 (120611403): claudin-20 [K06087]
* 120613124: claudin-34-like [K06087]
* CLDN12 (120615050): claudin-12 [K06087]
* CLDN2 (120615755): claudin-2 [K06087]
* CLDN22 (120618416): claudin-22 [K06087]
* 120618417: putative claudin-24 [K06087]
* CLDN6 (120620299): claudin-6 [K06087]
* CLDN9 (120620300): claudin-9 [K06087]
* CLDN25 (120622006): putative claudin-25 [K06087]
* OCLN (120608260): occludin isoform X1 [K06088]
* CD81 (120584604): CD81 antigen [K06508]
* RB1 (120583848): retinoblastoma-associated protein [K06618]
* E2F3 (120605571): transcription factor E2F3 isoform X1 [K06620]
* CDKN1A (120597553): cyclin-dependent kinase inhibitor 1 [K06625]
* YWHAE (120621032): 14-3-3 protein epsilon [K06630]
* 120584190: proteasome activator complex subunit 3-like [K06698]
* PSME3 (120611070): proteasome activator complex subunit 3 isoform X1 [K06698]
* IKBKB (120595665): inhibitor of nuclear factor kappa-B kinase subunit beta isoform X1 [K07209; EC 2.7.11.10]
* IKBKG (120605919): NF-kappa-B essential modulator isoform X1 [K07210]
* IKBKE (120617936): inhibitor of nuclear factor kappa-B kinase subunit epsilon isoform X1 [K07211; EC 2.7.11.10]
* PPARA (120602869): peroxisome proliferator-activated receptor alpha isoform X1 [K07294]
* KRAS (120618351): GTPase KRas isoform X1 [K07827]
* NRAS (120585069): GTPase NRas isoform X1 [K07828]
* RXRA (120606417): retinoic acid receptor RXR-alpha [K08524]
* NR1H3 (120607208): oxysterols receptor LXR-alpha [K08536]
* 120597089: cytochrome c [K08738]
* 120602359: cytochrome c [K08738]
* ARAF (120605533): serine/threonine-protein kinase A-Raf [K08845; EC 2.7.11.1]
* E2F2 (120596256): LOW QUALITY PROTEIN: transcription factor E2F2 [K09389]
* 120596257: transcription factor E2F2 [K09389]
* IRF7 (120584660): interferon regulatory factor 7 isoform X1 [K09447]
* JAK1 (120583126): tyrosine-protein kinase JAK1 [K11217; EC 2.7.10.2]
* TYK2 (120610872): non-receptor tyrosine-protein kinase TYK2 [K11219; EC 2.7.10.2]
* STAT1 (120587473): signal transducer and activator of transcription 1-alpha/beta [K11220]
* STAT2 (120604905): signal transducer and activator of transcription 2 isoform X1 [K11221]
* LDLR (120610833): low-density lipoprotein receptor [K12473]
* DDX58 (120612927): antiviral innate immune response receptor RIG-I isoform X1 [K12646; EC 5.6.2.6]
* MAVS (120603434): mitochondrial antiviral-signaling protein isoform X1 [K12648]
* 120588224: C-X-C motif chemokine 10-like [K12671]
* SCARB1 (120615997): scavenger receptor class B member 1 isoform X1 [K13885]
* BAK1 (120597665): bcl-2 homologous antagonist/killer [K14021]
* OAS3 (120606727): 2'-5'-oligoadenylate synthase 3 isoform X1 [K14216; EC 2.7.7.84]
* OAS2 (120606729): LOW QUALITY PROTEIN: 2'-5'-oligoadenylate synthase 2 [K14216; EC 2.7.7.84]
* 120606731: 2'-5'-oligoadenylate synthase 1-like isoform X1 [K14216; EC 2.7.7.84]
* 120609339: interferon-induced protein with tetratricopeptide repeats 1 [K14217]
* MX1 (120598747): interferon-induced GTP-binding protein Mx1 isoform X1 [K14754]
* MX2 (120598748): interferon-induced GTP-binding protein Mx2 isoform X1 [K14754]
* RSAD2 (120591548): radical S-adenosyl methionine domain-containing protein 2 [K15045]
* EIF2AK2 (120621778): interferon-induced, double-stranded RNA-activated protein kinase [K16195; EC 2.7.11.1]
* YWHAZ (120595639): 14-3-3 protein zeta/delta [K16197]
* YWHAB (120603713): 14-3-3 protein beta/alpha [K16197]
* YWHAQ (120622065): 14-3-3 protein theta [K16197]
* YWHAG (120591800): 14-3-3 protein gamma [K16198]
* YWHAH (120601857): 14-3-3 protein eta [K16198]
* E2F1 (120603555): transcription factor E2F1 isoform X1 [K17454]

Name of this pathway: Hepatitis C - Pteropus vampyrus (Indian flying fox)
KEGG pathway pgig05160
Class: Human Diseases > Infectious disease: viral
